One subsystem of 1588754.0 (lanl/friendlyNets), a genome-scale metabolic model of Veillonellaceae bacterium DNF00626: 7 reactions and 5 genes.
The model file names no subsystems; reactions are grouped by the subsystem or pathway that their identifiers have in BiGG, VMH, KEGG or MetaCyc, so a group may be only a fragment of its pathway.

reaction | equation | compartment | EC | gene rule | PMID
Biotin:CoA ligase (AMP-forming) | BIOT + ATP -> PPi + Biotinyl-5-AMP | cytosol | 6.2.1.11, 6.3.4.10, 6.3.4.11 | WP_068719990.1 | -
Biotinyl-5'-AMP:apo-[carboxylase] ligase (AMP-forming) | Biotinyl-5-AMP + Apo-[carboxylase] <-> AMP + H+ + Holo-[carboxylase] | cytosol | 6.3.4.10, 6.3.4.11, 6.3.4.15 | WP_068719990.1 | -
6-Carboxyhyxanoate:CoA ligase (AMP-forming) | Pimelate + ATP + CoA -> Pimeloyl-CoA + PPi + AMP + H+ | cytosol | 6.2.1.14 | WP_068720293.1 | -
6-Carboxyhexanoyl-CoA:L-alanine C-carboxyhexanoyltransferase (decarboxylating) | L-Alanine + H+ + Pimeloyl-CoA -> CoA + CO2 + 8-Amino-7-oxononanoate | cytosol | 2.3.1.47 | WP_068720294.1 | -
S-Adenosyl-L-methionine:8-amino-7-oxononanoate aminotransferase | 8-Amino-7-oxononanoate + S-Adenosyl-L-methionine <-> 7-8-Diaminononanoate + S-Adenosyl-4-methylthio-2-oxobutanoate | cytosol | 2.6.1.62 | WP_068719951.1 | -
7,8-Diaminononanoate:carbon-dioxide cyclo-ligase | ATP + CO2 + 7-8-Diaminononanoate -> Dethiobiotin + ADP + Phosphate + 3 H+ | cytosol | 6.3.3.3 | WP_068719950.1 | -
RXN-11484 | 7-Hydroxy-7-oxoheptanoyl-[acyl-carrier protein] + L-Alanine + H+ -> CO2 + 8-Amino-7-oxononanoate + ACP | cytosol | 2.3.1.47 | WP_068720294.1 | -

Genes: WP_068719990.1, WP_068719951.1, WP_068720293.1, WP_068719950.1, WP_068720294.1

Subsystem: Biotin metabolism